SRR9205543.asm1 (Gibbons-Lab/2021_microbiome_course_data): Mannan Metabolism
Organism: an organism or community that the file does not name
7 reactions and 1 gene.
The model file names no subsystems; reactions are grouped by the subsystem or pathway that their identifiers have in BiGG, VMH, KEGG or MetaCyc, so a group may be only a fragment of its pathway.

- Galactomannan(n=4 repeat units mannose, alpha-1,4 man) + 3 H2O -> D-Galactose + 3 D-Mannose in the cytosol. Hydrolysis of galactomannan, encoded by k141_11_117.
- Galactomannan(n=6 repeat units mannose, alpha-1,4 man) + 5 H2O -> 2 D-Galactose + 4 D-Mannose in the cytosol. Hydrolysis of galactomannan, encoded by k141_11_117.
- Glucomannan (n=4 repeat units, glc beta-1,4 man) + 3 H2O -> D-Glucose + 3 D-Mannose in the cytosol. Hydrolysis of glucomannan, encoded by k141_11_117.
- Glucomannan (n=6 repeat units, glc beta-1,4 man) + 5 H2O -> 2 D-Glucose + 4 D-Mannose in the cytosol. Hydrolysis of glucomannan, encoded by k141_11_117.
- H2O + Mannotetraose -> D-Mannose + Mannotriose (beta-1,4) in the cytosol. Mannase, encoded by k141_11_117.
- H2O + Mannotriose (beta-1,4) -> D-Mannose + Mannobiose (beta-1,4) in the cytosol. Mannase, encoded by k141_11_117.
- H2O + Mannobiose (beta-1,4) -> 2 D-Mannose in the cytosol. Mannase, encoded by k141_11_117.